Pathway: Metabolic pathways - Campylobacter coli CVM N29710 (part 2 of 5)
KEGG pathway ccc01100
Organism: Campylobacter coli CVM N29710 (Prokaryotes > Bacteria > Campylobacterota > Campylobacter)
Derived from the reference map by orthology, which does not show that the pathway is active here.

## UDP-MurNAc biosynthesis, Fru-6P => UDP-MurNAc (module M00995, complete in this genome)
3. alpha-D-Glucosamine 1-phosphate <=> N-Acetyl-alpha-D-glucosamine 1-phosphate. Acetyl-CoA + alpha-D-Glucosamine 1-phosphate <=> CoA + N-Acetyl-alpha-D-glucosamine 1-phosphate (R05332, EC 2.3.1.157). Catalysed by bifunctional UDP-N-acetylglucosamine pyrophosphorylase / glucosamine-1-phosphate N-acetyltransferase: glmU (G157_04805).
4. N-Acetyl-alpha-D-glucosamine 1-phosphate <=> UDP-N-acetyl-alpha-D-glucosamine. UTP + N-Acetyl-alpha-D-glucosamine 1-phosphate <=> Diphosphate + UDP-N-acetyl-alpha-D-glucosamine (R00416, EC 2.7.7.23). Catalysed by bifunctional UDP-N-acetylglucosamine pyrophosphorylase / glucosamine-1-phosphate N-acetyltransferase: glmU.
5. UDP-N-acetyl-alpha-D-glucosamine <=> UDP-N-acetyl-3-(1-carboxyvinyl)-D-glucosamine. Phosphoenolpyruvate + UDP-N-acetyl-alpha-D-glucosamine <=> UDP-N-acetyl-3-(1-carboxyvinyl)-D-glucosamine + Orthophosphate (R00660, EC 2.5.1.7). Catalysed by UDP-N-acetylglucosamine 1-carboxyvinyltransferase: G157_04355.
6. UDP-N-acetyl-3-(1-carboxyvinyl)-D-glucosamine <=> UDP-N-acetylmuramate. UDP-N-acetylmuramate + NAD+ <=> UDP-N-acetyl-3-(1-carboxyvinyl)-D-glucosamine + NADH + H+ (R03191, EC 1.3.1.98). Catalysed by UDP-N-acetylmuramate dehydrogenase: murB (G157_08255). Alternatively: UDP-N-acetylmuramate + NADP+ <=> UDP-N-acetyl-3-(1-carboxyvinyl)-D-glucosamine + NADPH + H+ (R03192, EC 1.3.1.98). Catalysed by UDP-N-acetylmuramate dehydrogenase: murB.

## Tryptophan biosynthesis, chorismate => tryptophan (module M00023, complete in this genome)
1. Chorismate <=> Anthranilate. Chorismate + Ammonia <=> Anthranilate + Pyruvate + H2O (R00985, EC 4.1.3.27). Catalysed by anthranilate synthase component I: G157_06910; anthranilate synthase/phosphoribosyltransferase: G157_06905. Alternatively: Chorismate + L-Glutamine <=> Anthranilate + Pyruvate + L-Glutamate (R00986, EC 4.1.3.27). Catalysed by anthranilate synthase component I: G157_06910; anthranilate synthase/phosphoribosyltransferase: G157_06905.
2. Anthranilate <=> N-(5-Phospho-D-ribosyl)anthranilate. N-(5-Phospho-D-ribosyl)anthranilate + Diphosphate <=> Anthranilate + 5-Phospho-alpha-D-ribose 1-diphosphate (R01073, EC 2.4.2.18). Catalysed by anthranilate synthase/phosphoribosyltransferase: G157_06905.
3. N-(5-Phospho-D-ribosyl)anthranilate <=> 1-(2-Carboxyphenylamino)-1-deoxy-D-ribulose 5-phosphate (R03509, EC 5.3.1.24). Catalysed by phosphoribosylanthranilate isomerase: G157_06900.
4. 1-(2-Carboxyphenylamino)-1-deoxy-D-ribulose 5-phosphate <=> Indoleglycerol phosphate. 1-(2-Carboxyphenylamino)-1-deoxy-D-ribulose 5-phosphate <=> Indoleglycerol phosphate + CO2 + H2O (R03508, EC 4.1.1.48). Catalysed by indole-3-glycerol phosphate synthase: trpC (G157_06160).
5. Indoleglycerol phosphate <=> L-Tryptophan. L-Serine + Indoleglycerol phosphate <=> L-Tryptophan + D-Glyceraldehyde 3-phosphate + H2O (R02722, EC 4.2.1.20). Catalysed by tryptophan synthase alpha chain: trpA (G157_06890); tryptophan synthase beta chain: G157_06895.

## Threonine biosynthesis, aspartate => homoserine => threonine (module M00018, complete in this genome)
1. L-Aspartate <=> 4-Phospho-L-aspartate. Reaction R00480 (G157_02460), as in step 1 of module M00016.
2. 4-Phospho-L-aspartate <=> L-Aspartate 4-semialdehyde. Reaction R02291 (G157_03860), as in step 2 of module M00016.
3. L-Aspartate 4-semialdehyde <=> L-Homoserine. L-Homoserine + NAD+ <=> L-Aspartate 4-semialdehyde + NADH + H+ (R01773, EC 1.1.1.3). Catalysed by homoserine dehydrogenase: G157_07710. Alternatively: L-Homoserine + NADP+ <=> L-Aspartate 4-semialdehyde + NADPH + H+ (R01775, EC 1.1.1.3). Catalysed by homoserine dehydrogenase: G157_07710.
4. L-Homoserine <=> O-Phospho-L-homoserine. ATP + L-Homoserine <=> ADP + O-Phospho-L-homoserine (R01771, EC 2.7.1.39). Catalysed by homoserine kinase: G157_08015.
5. O-Phospho-L-homoserine <=> L-Threonine. O-Phospho-L-homoserine + H2O <=> L-Threonine + Orthophosphate (R01466, EC 4.2.3.1). Catalysed by threonine synthase: G157_04840.

## CMP-Pse5Ac7Ac biosynthesis, UDP-GlcNAc => CMP-Pse5Ac7Ac (module M01007, complete in this genome)
1. UDP-N-acetyl-alpha-D-glucosamine <=> UDP-2-acetamido-2,6-dideoxy-beta-L-arabino-hexos-4-ulose. UDP-N-acetyl-alpha-D-glucosamine <=> UDP-2-acetamido-2,6-dideoxy-beta-L-arabino-hexos-4-ulose + H2O (R09697, EC 4.2.1.115). Catalysed by UDP-N-acetylglucosamine 4,6-dehydratase: G157_02355.
2. UDP-2-acetamido-2,6-dideoxy-beta-L-arabino-hexos-4-ulose <=> UDP-4-amino-4,6-dideoxy-N-acetyl-beta-L-altrosamine. UDP-4-amino-4,6-dideoxy-N-acetyl-beta-L-altrosamine + 2-Oxoglutarate <=> UDP-2-acetamido-2,6-dideoxy-beta-L-arabino-hexos-4-ulose + L-Glutamate (R09825, EC 2.6.1.92). Catalysed by UDP-4-amino-4,6-dideoxy-L-N-acetyl-beta-L-altrosamine transaminase: G157_02350.
3. UDP-4-amino-4,6-dideoxy-N-acetyl-beta-L-altrosamine <=> UDP-2,4-bis(acetamido)-2,4,6-trideoxy-beta-L-altropyranose. UDP-4-amino-4,6-dideoxy-N-acetyl-beta-L-altrosamine + Acetyl-CoA <=> UDP-2,4-bis(acetamido)-2,4,6-trideoxy-beta-L-altropyranose + CoA (R09842, EC 2.3.1.202). Catalysed by UDP-4-amino-4,6-dideoxy-N-acetyl-beta-L-altrosamine N-acetyltransferase: G157_02240.
4. UDP-2,4-bis(acetamido)-2,4,6-trideoxy-beta-L-altropyranose <=> 2,4-Bis(acetamido)-2,4,6-trideoxy-beta-L-altropyranose. UDP-2,4-bis(acetamido)-2,4,6-trideoxy-beta-L-altropyranose + H2O <=> 2,4-Bis(acetamido)-2,4,6-trideoxy-beta-L-altropyranose + UDP (R09834, EC 3.6.1.57). Catalysed by UDP-2,4-diacetamido-2,4,6-trideoxy-beta-L-altropyranose hydrolase: G157_02245.
5. 2,4-Bis(acetamido)-2,4,6-trideoxy-beta-L-altropyranose <=> Pseudaminic acid. 2,4-Bis(acetamido)-2,4,6-trideoxy-beta-L-altropyranose + Phosphoenolpyruvate + H2O <=> Pseudaminic acid + Orthophosphate (R09841, EC 2.5.1.97). Catalysed by pseudaminic acid synthase: G157_02210.
6. Pseudaminic acid <=> CMP-pseudaminic acid. Pseudaminic acid + CTP <=> CMP-pseudaminic acid + Diphosphate (R09843, EC 2.7.7.81). Catalysed by pseudaminic acid cytidylyltransferase: G157_02250.

## Guanine ribonucleotide biosynthesis, IMP => GDP,GTP (module M00050, complete in this genome)
1. IMP <=> Xanthosine 5'-phosphate. IMP + NAD+ + H2O <=> Xanthosine 5'-phosphate + NADH + H+ (R01130, EC 1.1.1.205). Catalysed by IMP dehydrogenase: G157_03655.
2. Xanthosine 5'-phosphate <=> GMP. ATP + Xanthosine 5'-phosphate + Ammonia <=> AMP + Diphosphate + GMP (R01230, EC 6.3.5.2). Catalysed by GMP synthase (glutamine-hydrolysing): guaA (G157_02615). Alternatively: ATP + Xanthosine 5'-phosphate + L-Glutamine + H2O <=> AMP + Diphosphate + GMP + L-Glutamate (R01231, EC 6.3.5.2). Catalysed by GMP synthase (glutamine-hydrolysing): guaA.
3. GMP <=> GDP. ATP + GMP <=> ADP + GDP (R00332, EC 2.7.4.8). Catalysed by guanylate kinase: gmk (G157_03045).
4. GDP <=> GTP. ATP + GDP <=> ADP + GTP (R00330, EC 2.7.4.6). Catalysed by nucleoside-diphosphate kinase: ndk.

## Pyrimidine ribonucleotide biosynthesis, UMP => UDP/UTP,CDP/CTP (module M00052, complete in this genome)
1. UMP <=> UDP. ATP + UMP <=> ADP + UDP (R00158, EC 2.7.4.22). Catalysed by uridylate kinase: pyrH (G157_05835).
2. UDP <=> UTP. ATP + UDP <=> ADP + UTP (R00156, EC 2.7.4.6). Catalysed by nucleoside-diphosphate kinase: ndk.
3. UTP <=> CTP. ATP + UTP + Ammonia <=> ADP + Orthophosphate + CTP (R00571, EC 6.3.4.2). Catalysed by CTP synthase: pyrG (G157_00130). Alternatively: ATP + UTP + L-Glutamine + H2O <=> ADP + Orthophosphate + CTP + L-Glutamate (R00573, EC 6.3.4.2). Catalysed by CTP synthase: pyrG.
4. CTP <=> CDP. ATP + CDP <=> ADP + CTP (R00570, EC 2.7.4.6). Catalysed by nucleoside-diphosphate kinase: ndk.

## ADP-LDmanHep biosynthesis, sedoheptulose-7P => ADP-LDmanHep (module M00064, complete in this genome)
1. Sedoheptulose 7-phosphate <=> D-glycero-beta-D-manno-Heptose 7-phosphate (R05645, EC 5.3.1.28). Catalysed by D-sedoheptulose 7-phosphate isomerase: G157_01700, G157_03170.
2. D-glycero-beta-D-manno-Heptose 7-phosphate <=> D-glycero-beta-D-manno-Heptose 1,7-bisphosphate. ATP + D-glycero-beta-D-manno-Heptose 7-phosphate <=> ADP + D-glycero-beta-D-manno-Heptose 1,7-bisphosphate (R05646, EC 2.7.1.167). Catalysed by D-beta-D-heptose 7-phosphate kinase / D-beta-D-heptose 1-phosphate adenosyltransferase: G157_03165.
3. D-glycero-beta-D-manno-Heptose 1,7-bisphosphate <=> D-glycero-beta-D-manno-Heptose 1-phosphate. D-glycero-beta-D-manno-Heptose 1,7-bisphosphate + H2O <=> D-glycero-beta-D-manno-Heptose 1-phosphate + Orthophosphate (R05647, EC 3.1.3.82). Catalysed by D-glycero-D-manno-heptose 1,7-bisphosphate phosphatase: G157_03155.
4. D-glycero-beta-D-manno-Heptose 1-phosphate <=> ADP-D-glycero-beta-D-manno-heptose. ATP + D-glycero-beta-D-manno-Heptose 1-phosphate <=> Diphosphate + ADP-D-glycero-beta-D-manno-heptose (R05644, EC 2.7.7.70). Catalysed by D-beta-D-heptose 7-phosphate kinase / D-beta-D-heptose 1-phosphate adenosyltransferase: G157_03165.
5. ADP-D-glycero-beta-D-manno-heptose <=> ADP-L-glycero-beta-D-manno-heptose (R05176, EC 5.1.3.20). Catalysed by ADP-L-glycero-D-manno-heptose 6-epimerase: G157_03160.

## Coenzyme A biosynthesis, pantothenate => CoA (module M00120, complete in this genome)
1. Pantothenate <=> D-4'-Phosphopantothenate. ATP + Pantothenate <=> ADP + D-4'-Phosphopantothenate (R03018, EC 2.7.1.33). Catalysed by type III pantothenate kinase: G157_06670.
2. D-4'-Phosphopantothenate <=> (R)-4'-Phosphopantothenoyl-L-cysteine. CTP + D-4'-Phosphopantothenate + L-Cysteine <=> CMP + Diphosphate + (R)-4'-Phosphopantothenoyl-L-cysteine (R04231, EC 6.3.2.5). Catalysed by phosphopantothenoylcysteine decarboxylase / phosphopantothenate---cysteine ligase: G157_04800.
3. (R)-4'-Phosphopantothenoyl-L-cysteine <=> Pantetheine 4'-phosphate. (R)-4'-Phosphopantothenoyl-L-cysteine <=> Pantetheine 4'-phosphate + CO2 (R03269, EC 4.1.1.36). Catalysed by phosphopantothenoylcysteine decarboxylase / phosphopantothenate---cysteine ligase: G157_04800.
4. Pantetheine 4'-phosphate <=> Dephospho-CoA. ATP + Pantetheine 4'-phosphate <=> Diphosphate + Dephospho-CoA (R03035, EC 2.7.7.3). Catalysed by pantetheine-phosphate adenylyltransferase: coaD (G157_05085).
5. Dephospho-CoA <=> CoA. ATP + Dephospho-CoA <=> ADP + CoA (R00130, EC 2.7.1.24). Catalysed by dephospho-CoA kinase: coaE (G157_01250).

## Biotin biosynthesis, pimeloyl-ACP/CoA => biotin (module M00123, complete in this genome)
1. Pimeloyl-[acyl-carrier protein] <=> 8-Amino-7-oxononanoate. Pimeloyl-[acyl-carrier protein] + L-Alanine <=> 8-Amino-7-oxononanoate + Acyl-carrier protein + CO2 (R10124, EC 2.3.1.47). Catalysed by 8-amino-7-oxononanoate synthase: G157_07135.
2. New starting compound: Pimeloyl-CoA <=> 8-Amino-7-oxononanoate. Pimeloyl-CoA + L-Alanine <=> 8-Amino-7-oxononanoate + CoA + CO2 (R03210, EC 2.3.1.47). Catalysed by 8-amino-7-oxononanoate synthase: G157_07135.
3. 8-Amino-7-oxononanoate <=> 7,8-Diaminononanoate. S-Adenosyl-L-methionine + 8-Amino-7-oxononanoate <=> S-Adenosyl-4-methylthio-2-oxobutanoate + 7,8-Diaminononanoate (R03231, EC 2.6.1.62). Catalysed by adenosylmethionine---8-amino-7-oxononanoate aminotransferase: G157_07130.
4. 7,8-Diaminononanoate <=> Dethiobiotin. ATP + 7,8-Diaminononanoate + CO2 <=> ADP + Orthophosphate + Dethiobiotin (R03182, EC 6.3.3.3). Catalysed by dethiobiotin synthetase: G157_07110.
5. Dethiobiotin <=> Biotin. Dethiobiotin + Sulfur donor + 2 S-Adenosyl-L-methionine + 2 e- + 2 H+ <=> Biotin + 2 L-Methionine + 2 5'-Deoxyadenosine (R01078, EC 2.8.1.6). Catalysed by biotin synthase: G157_08280.

## Molybdenum cofactor biosynthesis, GTP => molybdenum cofactor (module M00880, complete in this genome)
1. GTP <=> (8S)-3',8-Cyclo-7,8-dihydroguanosine 5'-triphosphate. GTP + S-Adenosyl-L-methionine + Reduced acceptor <=> (8S)-3',8-Cyclo-7,8-dihydroguanosine 5'-triphosphate + 5'-Deoxyadenosine + L-Methionine + Acceptor (R09394, EC 4.1.99.22). Catalysed by GTP 3',8-cyclase: moaA (G157_07770).
2. (8S)-3',8-Cyclo-7,8-dihydroguanosine 5'-triphosphate <=> Precursor Z. (8S)-3',8-Cyclo-7,8-dihydroguanosine 5'-triphosphate + H2O <=> Precursor Z + Diphosphate (R11372, EC 4.6.1.17). Catalysed by cyclic pyranopterin monophosphate synthase: moaC (G157_07470).
3. Precursor Z <=> Molybdopterin. Precursor Z + 2 Thiocarboxy-[sulfur-carrier protein] <=> Molybdopterin + 2 Sulfur-carrier protein (R09395, EC 2.8.1.12). Catalysed by molybdopterin synthase catalytic subunit: G157_01295.
4. Molybdopterin <=> Adenylated molybdopterin. ATP + Molybdopterin <=> Diphosphate + Adenylated molybdopterin (R09726, EC 2.7.7.75). Catalysed by molybdopterin adenylyltransferase: mogA (G157_05210).
5. Adenylated molybdopterin <=> Molybdoenzyme molybdenum cofactor. Adenylated molybdopterin + Molybdate <=> Molybdoenzyme molybdenum cofactor + AMP + H2O (R09735, EC 2.10.1.1). Catalysed by molybdopterin molybdotransferase: G157_01290, G157_04350.

## Menaquinone biosynthesis, modified futalosine pathway (module M00931, complete in this genome)
1. Chorismate <=> 3-[(1-Carboxyvinyl)oxy]benzoate. Chorismate <=> 3-[(1-Carboxyvinyl)oxy]benzoate + H2O (R10666, EC 4.2.1.151). Catalysed by chorismate dehydratase: G157_02395.
2. 3-[(1-Carboxyvinyl)oxy]benzoate <=> 6-Amino-6-deoxyfutalosine. S-Adenosyl-L-methionine + 3-[(1-Carboxyvinyl)oxy]benzoate + H2O <=> 6-Amino-6-deoxyfutalosine + L-Methionine + HCO3- (R10667, EC 2.5.1.120). Catalysed by aminodeoxyfutalosine synthase: G157_01990.
3. 6-Amino-6-deoxyfutalosine <=> Dehypoxanthine futalosine. 6-Amino-6-deoxyfutalosine + H2O <=> Dehypoxanthine futalosine + Adenine (R10668, EC 3.2.2.30). Catalysed by adenosylhomocysteine/aminodeoxyfutalosine nucleosidase: G157_08105.
4. Dehypoxanthine futalosine <=> Cyclic dehypoxanthine futalosine. Dehypoxanthine futalosine + S-Adenosyl-L-methionine <=> Cyclic dehypoxanthine futalosine + 5'-Deoxyadenosine + L-Methionine (R08588, EC 1.21.98.1). Catalysed by cyclic dehypoxanthinyl futalosine synthase: G157_06330.
5. Cyclic dehypoxanthine futalosine <=> 1,4-Dihydroxy-6-naphthoate. Cyclic dehypoxanthine futalosine <=> 1,4-Dihydroxy-6-naphthoate + Glycerone (R08589, EC 4.1.99.29). Catalysed by 5,8-dihydroxy-2-naphthoate synthase: G157_08245.

## Adenine ribonucleotide biosynthesis, IMP => ADP,ATP (module M00049, complete in this genome)
1. IMP <=> N6-(1,2-Dicarboxyethyl)-AMP. GTP + IMP + L-Aspartate <=> GDP + Orthophosphate + N6-(1,2-Dicarboxyethyl)-AMP (R01135, EC 6.3.4.4). Catalysed by adenylosuccinate synthase: G157_01390.
2. N6-(1,2-Dicarboxyethyl)-AMP <=> AMP. N6-(1,2-Dicarboxyethyl)-AMP <=> Fumarate + AMP (R01083, EC 4.3.2.2). Catalysed by adenylosuccinate lyase: G157_00110.
3. AMP <=> ADP. ATP + AMP <=> 2 ADP (R00127, EC 2.7.4.3). Catalysed by adenylate kinase: adk (G157_05565).
4. ADP <=> ATP. ATP + NDP <=> ADP + Nucleoside triphosphate (R00331, EC 2.7.4.6). Catalysed by nucleoside-diphosphate kinase: ndk.

## CMP-KDO biosynthesis, ribulose-5P => CMP-KDO (module M00063, complete in this genome)
1. D-Ribulose 5-phosphate <=> D-Arabinose 5-phosphate. D-Arabinose 5-phosphate <=> D-Ribulose 5-phosphate (R01530, EC 5.3.1.13). Catalysed by arabinose-5-phosphate isomerase: G157_01665.
2. D-Arabinose 5-phosphate <=> 3-Deoxy-D-manno-octulosonate 8-phosphate. 3-Deoxy-D-manno-octulosonate 8-phosphate + Orthophosphate <=> Phosphoenolpyruvate + D-Arabinose 5-phosphate + H2O (R03254, EC 2.5.1.55). Catalysed by 2-dehydro-3-deoxyphosphooctonate aldolase (KDO 8-P synthase): G157_06720.
3. 3-Deoxy-D-manno-octulosonate 8-phosphate <=> 3-Deoxy-D-manno-octulosonate. 3-Deoxy-D-manno-octulosonate 8-phosphate + H2O <=> 3-Deoxy-D-manno-octulosonate + Orthophosphate (R03350, EC 3.1.3.45). Catalysed by 3-deoxy-D-manno-octulosonate 8-phosphate phosphatase (KDO 8-P phosphatase): G157_05525.
4. 3-Deoxy-D-manno-octulosonate <=> CMP-3-deoxy-D-manno-octulosonate. CTP + 3-Deoxy-D-manno-octulosonate <=> Diphosphate + CMP-3-deoxy-D-manno-octulosonate (R03351, EC 2.7.7.38). Catalysed by 3-deoxy-manno-octulosonate cytidylyltransferase (CMP-KDO synthetase): G157_04835.

## Pentose phosphate pathway, non-oxidative phase, fructose-6P => ribose-5P (module M00007, complete in this genome)
1. D-Fructose 6-phosphate + D-Glyceraldehyde 3-phosphate <=> D-Erythrose 4-phosphate + D-Xylulose 5-phosphate (R01067, EC 2.2.1.1). Catalysed by transketolase: G157_00550.
2. D-Erythrose 4-phosphate + D-Fructose 6-phosphate <=> Sedoheptulose 7-phosphate + D-Glyceraldehyde 3-phosphate. Sedoheptulose 7-phosphate + D-Glyceraldehyde 3-phosphate <=> D-Erythrose 4-phosphate + D-Fructose 6-phosphate (R08575, EC 2.2.1.2). Catalysed by transaldolase: G157_07295.
3. Sedoheptulose 7-phosphate + D-Glyceraldehyde 3-phosphate <=> D-Ribose 5-phosphate + D-Xylulose 5-phosphate (R01641, EC 2.2.1.1). Catalysed by transketolase: G157_00550.
4. D-Xylulose 5-phosphate <=> D-Ribulose 5-phosphate. D-Ribulose 5-phosphate <=> D-Xylulose 5-phosphate (R01529, EC 5.1.3.1). Catalysed by ribulose-phosphate 3-epimerase: G157_06390.
5. D-Ribulose 5-phosphate <=> D-Ribose 5-phosphate. Reaction R01056. No gene is listed for this step.

## Leucine biosynthesis, 2-oxoisovalerate => 2-oxoisocaproate (module M00432, complete in this genome)
1. 3-Methyl-2-oxobutanoic acid + Acetyl-CoA <=> alpha-Isopropylmalate. alpha-Isopropylmalate + CoA <=> Acetyl-CoA + 3-Methyl-2-oxobutanoic acid + H2O (R01213, EC 2.3.3.13). Catalysed by 2-isopropylmalate synthase: G157_05945, G157_08450.
2. alpha-Isopropylmalate => (2R,3S)-3-Isopropylmalate. alpha-Isopropylmalate <=> 2-Isopropylmaleate + H2O (R03968, EC 4.2.1.33). Catalysed by 3-isopropylmalate/(R)-2-methylmalate dehydratase large subunit: G157_08440; 3-isopropylmalate/(R)-2-methylmalate dehydratase small subunit: leuD (G157_08435). Then: (2R,3S)-3-Isopropylmalate <=> 2-Isopropylmaleate + H2O (R04001, EC 4.2.1.33). Catalysed by 3-isopropylmalate/(R)-2-methylmalate dehydratase large subunit: G157_08440; 3-isopropylmalate/(R)-2-methylmalate dehydratase small subunit: leuD.
3. (2R,3S)-3-Isopropylmalate <=> 4-Methyl-2-oxopentanoate. (2R,3S)-3-Isopropylmalate + NAD+ <=> (2S)-2-Isopropyl-3-oxosuccinate + NADH + H+ (R04426, EC 1.1.1.85). Catalysed by 3-isopropylmalate dehydrogenase: G157_08445. Then: 4-Methyl-2-oxopentanoate + CO2 <=> (2S)-2-Isopropyl-3-oxosuccinate (R01652). Non-enzymatic.

## Fatty acid biosynthesis, initiation (module M00082, complete in this genome)
1. Acetyl-CoA <=> Malonyl-CoA. ATP + Acetyl-CoA + HCO3- <=> ADP + Orthophosphate + Malonyl-CoA (R00742, EC 6.4.1.2). Catalysed by acetyl-CoA carboxylase, biotin carboxylase subunit: G157_02370; acetyl-CoA carboxylase carboxyl transferase subunit alpha: G157_06445; acetyl-CoA carboxylase carboxyl transferase subunit beta: G157_08050; acetyl-CoA carboxylase biotin carboxyl carrier protein: G157_02365.
2. Malonyl-CoA <=> Malonyl-[acyl-carrier protein]. Malonyl-CoA + Acyl-carrier protein <=> CoA + Malonyl-[acyl-carrier protein] (R01626, EC 2.3.1.39). Catalysed by [acyl-carrier-protein] S-malonyltransferase: G157_08110.
3. From the substrate of step 1: Acetyl-CoA <=> Acetyl-[acyl-carrier protein]. Reaction R01624. No gene is listed for this step.
4. Acetyl-[acyl-carrier protein] + Malonyl-[acyl-carrier protein] <=> Acetoacetyl-[acp]. Reaction R04355 (G157_06450), as in step 1 of module M00083.
  Alternative to steps 3-4: Acetyl-CoA + Malonyl-[acyl-carrier protein] <=> Acetoacetyl-[acp]. Acetyl-CoA + Malonyl-[acyl-carrier protein] <=> Acetoacetyl-[acp] + CoA + CO2 (R10707, EC 2.3.1.180). Catalysed by 3-oxoacyl-[acyl-carrier-protein] synthase III: G157_02260, G157_02310, G157_06995.

## GDP-L-Col biosynthesis, GDP-Man => GDP-L-Col (module M01017, complete in this genome)
1. GDP-mannose <=> GDP-4-dehydro-6-deoxy-D-mannose. GDP-mannose <=> GDP-4-dehydro-6-deoxy-D-mannose + H2O (R00888, EC 4.2.1.47). Catalysed by GDPmannose 4,6-dehydratase: G157_03195.
2. GDP-4-dehydro-6-deoxy-D-mannose <=> GDP-4-dehydro-3,6-dideoxy-alpha-D-mannose. GDP-4-dehydro-6-deoxy-D-mannose + L-Glutamate <=> GDP-4-dehydro-3,6-dideoxy-alpha-D-mannose + 2-Oxoglutarate + Ammonia (R11409, EC 4.2.1.168). Catalysed by GDP-4-dehydro-6-deoxy-alpha-D-mannose 3-dehydratase: G157_03205.
3. GDP-4-dehydro-3,6-dideoxy-alpha-D-mannose <=> GDP-beta-L-colitose. GDP-beta-L-colitose + NAD+ <=> GDP-4-dehydro-3,6-dideoxy-alpha-D-mannose + NADH + H+ (R10420, EC 1.1.1.356). Catalysed by GDP-L-colitose synthase: G157_03200. Alternatively: GDP-beta-L-colitose + NADP+ <=> GDP-4-dehydro-3,6-dideoxy-alpha-D-mannose + NADPH + H+ (R10421, EC 1.1.1.356). Catalysed by GDP-L-colitose synthase: G157_03200.

## Serine biosynthesis, glycerate-3P => serine (module M00020, complete in this genome)
1. 3-Phospho-D-glycerate <=> 3-Phosphonooxypyruvate. 3-Phospho-D-glycerate + NAD+ <=> 3-Phosphonooxypyruvate + NADH + H+ (R01513, EC 1.1.1.95). Catalysed by D-3-phosphoglycerate dehydrogenase / 2-oxoglutarate reductase: G157_04330.
2. 3-Phosphonooxypyruvate <=> O-Phospho-L-serine. O-Phospho-L-serine + 2-Oxoglutarate <=> 3-Phosphonooxypyruvate + L-Glutamate (R04173, EC 2.6.1.52). Catalysed by phosphoserine aminotransferase: G157_07000.
3. O-Phospho-L-serine <=> L-Serine. O-Phospho-L-serine + H2O <=> L-Serine + Orthophosphate (R00582, EC 3.1.3.3). Catalysed by phosphoserine phosphatase: G157_07290.

## Proline biosynthesis, glutamate => proline (module M00015, complete in this genome)
1. L-Glutamate <=> L-Glutamyl 5-phosphate. ATP + L-Glutamate <=> ADP + L-Glutamyl 5-phosphate (R00239, EC 2.7.2.11). Catalysed by glutamate 5-kinase: G157_08215.
2. L-Glutamyl 5-phosphate <=> L-Glutamate 5-semialdehyde. L-Glutamate 5-semialdehyde + Orthophosphate + NADP+ <=> L-Glutamyl 5-phosphate + NADPH + H+ (R03313, EC 1.2.1.41). Catalysed by glutamate-5-semialdehyde dehydrogenase: proA (G157_05900).
3. L-Glutamate 5-semialdehyde <=> (S)-1-Pyrroline-5-carboxylate. L-Glutamate 5-semialdehyde <=> (S)-1-Pyrroline-5-carboxylate + H2O (R03314). Non-enzymatic.
4. (S)-1-Pyrroline-5-carboxylate <=> L-Proline. L-Proline + NADP+ <=> (S)-1-Pyrroline-5-carboxylate + NADPH + H+ (R01251, EC 1.5.1.2). Catalysed by pyrroline-5-carboxylate reductase: G157_03555.

## Dissimilatory nitrate reduction, nitrate => ammonia (module M00530, complete in this genome)
1. Nitrate <=> Nitrite. Nitrite + Acceptor + H2O <=> Nitrate + Reduced acceptor (R00798, EC 1.7.99.-). Catalysed by nitrate reductase (cytochrome): G157_05015; nitrate reductase (cytochrome), electron transfer subunit: G157_05000. Alternatively: 2 Ferrocytochrome + Nitrate <=> 2 Ferricytochrome + Nitrite + H2O (R03071, EC 1.9.6.1). Catalysed by nitrate reductase (cytochrome): G157_05015.
2. Nitrite <=> Ammonia. Ammonia + 2 H2O + 6 Ferricytochrome c <=> Nitrite + 6 Ferrocytochrome c + 6 H+ (R05712, EC 1.7.2.2). Catalysed by nitrite reductase (cytochrome c-552): G157_02040.

## Phosphatidylethanolamine (PE) biosynthesis, PA => PS => PE (module M00093, complete in this genome)
1. Phosphatidate <=> CDP-diacylglycerol. CTP + Phosphatidate <=> Diphosphate + CDP-diacylglycerol (R01799, EC 2.7.7.41). Catalysed by phosphatidate cytidylyltransferase: G157_02090.
2. CDP-diacylglycerol <=> Phosphatidylserine. CDP-diacylglycerol + L-Serine <=> CMP + Phosphatidylserine (R01800, EC 2.7.8.8). Catalysed by CDP-diacylglycerol---serine O-phosphatidyltransferase: G157_03355.
3. Phosphatidylserine <=> Phosphatidylethanolamine. Phosphatidylserine <=> Phosphatidylethanolamine + CO2 (R02055, EC 4.1.1.65). Catalysed by phosphatidylserine decarboxylase: G157_03350, G157_04680.

## Arginine biosynthesis, ornithine => arginine (module M00844, complete in this genome)
1. Carbamoyl phosphate + L-Ornithine <=> L-Citrulline. Carbamoyl phosphate + L-Ornithine <=> Orthophosphate + L-Citrulline (R01398, EC 2.1.3.3). Catalysed by ornithine carbamoyltransferase: G157_04020.
2. L-Citrulline + L-Aspartate <=> N-(L-Arginino)succinate. ATP + L-Citrulline + L-Aspartate <=> AMP + Diphosphate + N-(L-Arginino)succinate (R01954, EC 6.3.4.5). Catalysed by argininosuccinate synthase: G157_05460.
3. N-(L-Arginino)succinate <=> L-Arginine + Fumarate. N-(L-Arginino)succinate <=> Fumarate + L-Arginine (R01086, EC 4.3.2.1). Catalysed by argininosuccinate lyase: G157_04135.

## UDP-BacNAc4NAc biosynthesis, UDP-GlcNAc => UDP-BacNAc4NAc (module M01010, complete in this genome)
1. UDP-N-acetyl-alpha-D-glucosamine <=> UDP-2-acetamido-4-dehydro-2,6-dideoxyglucose. UDP-N-acetyl-alpha-D-glucosamine <=> UDP-2-acetamido-4-dehydro-2,6-dideoxyglucose + H2O (R10266, EC 4.2.1.135). Catalysed by UDP-N-acetylglucosamine 4,6-dehydratase: G157_03330.
2. UDP-2-acetamido-4-dehydro-2,6-dideoxyglucose <=> UDP-2-acetamido-4-amino-2,4,6-trideoxy-alpha-D-glucose. UDP-2-acetamido-4-amino-2,4,6-trideoxy-alpha-D-glucose + 2-Oxoglutarate <=> UDP-2-acetamido-4-dehydro-2,6-dideoxyglucose + L-Glutamate (R04529, EC 2.6.1.34). Catalysed by UDP-N-acetylbacillosamine transaminase: G157_03325.
3. UDP-2-acetamido-4-amino-2,4,6-trideoxy-alpha-D-glucose <=> UDP-N,N'-diacetylbacillosamine. UDP-2-acetamido-4-amino-2,4,6-trideoxy-alpha-D-glucose + Acetyl-CoA <=> UDP-N,N'-diacetylbacillosamine + CoA (R10099, EC 2.3.1.203). Catalysed by UDP-N-acetylbacillosamine N-acetyltransferase: G157_03320.

## CMP-Leg5Ac7Ac biosynthesis, UDP-BacNAc4NAc => CMP-Leg5Ac7Ac (module M01011, complete in this genome)
1. UDP-N,N'-diacetylbacillosamine <=> 2,4-Diacetamido-2,4,6-trideoxy-D-mannopyranose. UDP-N,N'-diacetylbacillosamine + H2O <=> UDP + 2,4-Diacetamido-2,4,6-trideoxy-D-mannopyranose (R10187, EC 3.2.1.184). Catalysed by GDP/UDP-N,N'-diacetylbacillosamine 2-epimerase (hydrolysing): G157_02180.
2. 2,4-Diacetamido-2,4,6-trideoxy-D-mannopyranose <=> N,N'-Diacetyllegionaminate. 2,4-Diacetamido-2,4,6-trideoxy-D-mannopyranose + Phosphoenolpyruvate + H2O <=> N,N'-Diacetyllegionaminate + Orthophosphate (R10304, EC 2.5.1.101). Catalysed by N,N'-diacetyllegionaminate synthase: G157_02185.
3. N,N'-Diacetyllegionaminate <=> CMP-N,N'-diacetyllegionaminate. CTP + N,N'-Diacetyllegionaminate <=> CMP-N,N'-diacetyllegionaminate + Diphosphate (R10182, EC 2.7.7.82). Catalysed by CMP-N,N'-diacetyllegionaminic acid synthase: G157_02165.

## Cysteine biosynthesis, serine => cysteine (module M00021, complete in this genome)
1. L-Serine <=> O-Acetyl-L-serine. L-Serine + Acetyl-CoA <=> O-Acetyl-L-serine + CoA (R00586, EC 2.3.1.30). Catalysed by serine O-acetyltransferase: G157_05105.
2. O-Acetyl-L-serine + Hydrogen sulfide <=> L-Cysteine. O-Acetyl-L-serine + Hydrogen sulfide <=> L-Cysteine + Acetate (R00897, EC 2.5.1.47). Catalysed by cysteine synthase: G157_04230.

## Phosphate acetyltransferase-acetate kinase pathway, acetyl-CoA => acetate (module M00579, complete in this genome)
1. Acetyl-CoA <=> Acetyl phosphate. Acetyl-CoA + Orthophosphate <=> CoA + Acetyl phosphate (R00230, EC 2.3.1.8). Catalysed by phosphate acetyltransferase: G157_05395.
2. Acetyl phosphate <=> Acetate. ATP + Acetate <=> ADP + Acetyl phosphate (R00315, EC 2.7.2.1). Catalysed by acetate kinase: G157_05390.

## Proline degradation, proline => glutamate (module M00970, complete in this genome)
1. L-Proline <=> (S)-1-Pyrroline-5-carboxylate. L-Proline + Quinone <=> (S)-1-Pyrroline-5-carboxylate + Hydroquinone (R01253, EC 1.5.5.2). Catalysed by RHH-type transcriptional regulator, proline utilization regulon repressor / proline dehydrogenase / delta 1-pyrroline-5-carboxylate dehydrogenase: G157_01370.
2. (S)-1-Pyrroline-5-carboxylate <=> L-Glutamate 5-semialdehyde. L-Glutamate 5-semialdehyde <=> (S)-1-Pyrroline-5-carboxylate + H2O (R03314). Non-enzymatic.
3. L-Glutamate 5-semialdehyde <=> L-Glutamate. L-Glutamate 5-semialdehyde + NADP+ + H2O <=> L-Glutamate + NADPH + H+ (R13148, EC 1.2.1.88). Catalysed by RHH-type transcriptional regulator, proline utilization regulon repressor / proline dehydrogenase / delta 1-pyrroline-5-carboxylate dehydrogenase: G157_01370.

## Citrate cycle (TCA cycle, Krebs cycle) (module M00009, partly present)
1. Acetyl-CoA + Oxaloacetate <=> Citrate. Reaction R00351 (G157_08270, G157_07340), as in step 1 of module M00010.
2. Citrate <=> Isocitrate. Reaction R01325 (G157_04735), as in step 2 of module M00010. Then: Reaction R01900 (G157_04735), as in step 2 of module M00010. Alternatively: Reaction R01324 (G157_04735), as in step 2 of module M00010.
3. Isocitrate <=> 2-Oxoglutarate. Reaction R01899 (G157_06010), as in step 3 of module M00010. Then: Reaction R00268 (G157_06010), as in step 3 of module M00010. Alternatively: Reaction R00267 (G157_06010), as in step 3 of module M00010.
4. 2-Oxoglutarate + Enzyme N6-(lipoyl)lysine => [Dihydrolipoyllysine-residue succinyltransferase] S-succinyldihydrolipoyllysine. Reaction R00621 then R03316 or R01700. No gene is listed for this step.
5. [Dihydrolipoyllysine-residue succinyltransferase] S-succinyldihydrolipoyllysine => Succinyl-CoA + Enzyme N6-(dihydrolipoyl)lysine. Reaction R02570. No gene is listed for this step.
6. Enzyme N6-(dihydrolipoyl)lysine <=> Enzyme N6-(lipoyl)lysine. Reaction R07618. No gene is listed for this step.
  Alternative to steps 4-5: 2-Oxoglutarate <=> Succinyl-CoA. 2 Reduced ferredoxin + Succinyl-CoA + CO2 + 2 H+ <=> 2 Oxidized ferredoxin + 2-Oxoglutarate + CoA (R01197, EC 1.2.7.11, 1.2.7.3). Catalysed by 2-oxoglutarate/2-oxoacid ferredoxin oxidoreductase subunit alpha: oorA (G157_05985); 2-oxoglutarate/2-oxoacid ferredoxin oxidoreductase subunit beta: oorB (G157_05980); 2-oxoglutarate ferredoxin oxidoreductase subunit delta: oorD (G157_05990); 2-oxoglutarate ferredoxin oxidoreductase subunit gamma: oorC (G157_05975).
7. Succinyl-CoA <=> Succinate. ATP + Succinate + CoA <=> ADP + Orthophosphate + Succinyl-CoA (R00405, EC 6.2.1.5). Catalysed by succinyl-CoA synthetase alpha subunit: G157_05995; succinyl-CoA synthetase beta subunit: sucC (G157_06000).
8. Succinate <=> Fumarate. Quinone + Succinate <=> Hydroquinone + Fumarate (R02164, EC 1.3.5.1). Catalysed by succinate dehydrogenase flavoprotein subunit: G157_06595; succinate dehydrogenase iron-sulfur subunit: frdB (G157_06590); succinate dehydrogenase subunit C: G157_06600.
9. Fumarate <=> (S)-Malate. (S)-Malate <=> Fumarate + H2O (R01082, EC 4.2.1.2). Catalysed by fumarate hydratase, class II: fumC (G157_02005).
10. (S)-Malate <=> Oxaloacetate. (S)-Malate + NAD+ <=> Oxaloacetate + NADH + H+ (R00342, EC 1.1.1.37). Catalysed by malate dehydrogenase: G157_06005. Alternatively: (S)-Malate + Quinone <=> Oxaloacetate + Hydroquinone (R00361, EC 1.1.5.4). Catalysed by malate dehydrogenase (quinone): G157_06675.

## Reductive citrate cycle (Arnon-Buchanan cycle) (module M00173, partly present)
1. Acetyl-CoA <=> Pyruvate. 2 Reduced ferredoxin + Acetyl-CoA + CO2 + 2 H+ <=> 2 Oxidized ferredoxin + Pyruvate + CoA (R01196, EC 1.2.7.1, 1.2.7.11). Catalysed by 2-oxoglutarate/2-oxoacid ferredoxin oxidoreductase subunit alpha: oorA; 2-oxoglutarate/2-oxoacid ferredoxin oxidoreductase subunit beta: oorB; pyruvate-ferredoxin/flavodoxin oxidoreductase: G157_01510. Alternatively: Pyruvate + CoA + Oxidized flavodoxin <=> Acetyl-CoA + CO2 + Reduced flavodoxin (R10866, EC 1.2.8.1). Catalysed by pyruvate-ferredoxin/flavodoxin oxidoreductase: G157_01510.
2. Pyruvate <=> Phosphoenolpyruvate. Reaction R00199 or R00206. No gene is listed for this step.
3. Phosphoenolpyruvate <=> Oxaloacetate. Reaction R00345. No gene is listed for this step.
  Alternative to steps 2-3: Pyruvate <=> Oxaloacetate. ATP + Pyruvate + HCO3- <=> ADP + Orthophosphate + Oxaloacetate (R00344, EC 6.4.1.1). Catalysed by pyruvate carboxylase subunit A: G157_03790; pyruvate carboxylase subunit B: G157_04125.
4. Oxaloacetate <=> (S)-Malate. Reaction R00342 (G157_06005), as in step 10 of module M00009.
5. (S)-Malate <=> Fumarate. Reaction R01082 (fumC), as in step 9 of module M00009.
6. Fumarate <=> Succinate. Reaction R02164 (G157_06595, frdB, G157_06600), as in step 8 of module M00009.
7. Succinate <=> Succinyl-CoA. Reaction R00405 (G157_05995, sucC), as in step 7 of module M00009.
